Pathway: Fatty acid metabolism - Pantoea alfalfae
KEGG pathway palf01212
Organism: Pantoea alfalfae (Prokaryotes > Bacteria > Enterobacteria > Pantoea)
Derived from the reference map by orthology, which does not show that the pathway is active here.
Class: Pathway map

## Fatty acid biosynthesis, elongation (module M00083, complete in this genome)
1. Acetyl-[acyl-carrier protein] + Malonyl-[acyl-carrier protein] => Acetoacetyl-[acp]. Acetyl-[acyl-carrier protein] + Malonyl-[acyl-carrier protein] <=> Acetoacetyl-[acp] + CO2 + Acyl-carrier protein (R04355, EC 2.3.1.179, 2.3.1.41). Catalysed by 3-oxoacyl-[acyl-carrier-protein] synthase I: fabB (K6R05_05885); 3-oxoacyl-[acyl-carrier-protein] synthase II: fabF (K6R05_11610), fabF (K6R05_20020).
2. Acetoacetyl-[acp] => (3R)-3-Hydroxybutanoyl-[acyl-carrier protein]. (3R)-3-Hydroxybutanoyl-[acyl-carrier protein] + NADP+ <=> Acetoacetyl-[acp] + NADPH + H+ (R04533, EC 1.1.1.100). Catalysed by 3-oxoacyl-[acyl-carrier protein] reductase: fabG (K6R05_11620), K6R05_16515.
3. (3R)-3-Hydroxybutanoyl-[acyl-carrier protein] => But-2-enoyl-[acyl-carrier protein]. (3R)-3-Hydroxybutanoyl-[acyl-carrier protein] <=> But-2-enoyl-[acyl-carrier protein] + H2O (R04428, EC 4.2.1.59). Catalysed by 3-hydroxyacyl-[acyl-carrier protein] dehydratase / trans-2-decenoyl-[acyl-carrier protein] isomerase: fabA (K6R05_12365); 3-hydroxyacyl-[acyl-carrier-protein] dehydratase: fabZ (K6R05_15120).
4. But-2-enoyl-[acyl-carrier protein] => Butyryl-[acp]. Butyryl-[acp] + NAD+ <=> But-2-enoyl-[acyl-carrier protein] + NADH + H+ (R04429, EC 1.3.1.9). Catalysed by enoyl-[acyl-carrier protein] reductase I: fabI (K6R05_08970). Alternatively: Butyryl-[acp] + NADP+ <=> But-2-enoyl-[acyl-carrier protein] + NADPH + H+ (R04430, EC 1.3.1.10). Catalysed by enoyl-[acyl-carrier protein] reductase I: fabI.
5. Butyryl-[acp] + Malonyl-[acyl-carrier protein] => 3-Oxohexanoyl-[acp]. Butyryl-[acp] + Malonyl-[acyl-carrier protein] <=> 3-Oxohexanoyl-[acp] + CO2 + Acyl-carrier protein (R04952, EC 2.3.1.179, 2.3.1.41). Catalysed by 3-oxoacyl-[acyl-carrier-protein] synthase I: fabB; 3-oxoacyl-[acyl-carrier-protein] synthase II: fabF.
6. 3-Oxohexanoyl-[acp] => (3R)-3-Hydroxyhexanoyl-[acyl-carrier protein]. (3R)-3-Hydroxyhexanoyl-[acyl-carrier protein] + NADP+ <=> 3-Oxohexanoyl-[acp] + NADPH + H+ (R04953, EC 1.1.1.100). Catalysed by 3-oxoacyl-[acyl-carrier protein] reductase: fabG, K6R05_16515.
7. (3R)-3-Hydroxyhexanoyl-[acyl-carrier protein] => trans-Hex-2-enoyl-[acp]. (3R)-3-Hydroxyhexanoyl-[acyl-carrier protein] <=> trans-Hex-2-enoyl-[acp] + H2O (R04954, EC 4.2.1.59). Catalysed by 3-hydroxyacyl-[acyl-carrier protein] dehydratase / trans-2-decenoyl-[acyl-carrier protein] isomerase: fabA; 3-hydroxyacyl-[acyl-carrier-protein] dehydratase: fabZ.
8. trans-Hex-2-enoyl-[acp] => Hexanoyl-[acp]. Hexanoyl-[acp] + NAD+ <=> trans-Hex-2-enoyl-[acp] + NADH + H+ (R04955, EC 1.3.1.9). Catalysed by enoyl-[acyl-carrier protein] reductase I: fabI. Alternatively: Hexanoyl-[acp] + NADP+ <=> trans-Hex-2-enoyl-[acp] + NADPH + H+ (R04956, EC 1.3.1.10). Catalysed by enoyl-[acyl-carrier protein] reductase I: fabI.
9. Hexanoyl-[acp] + Malonyl-[acyl-carrier protein] => 3-Oxooctanoyl-[acp]. Hexanoyl-[acp] + Malonyl-[acyl-carrier protein] <=> 3-Oxooctanoyl-[acp] + CO2 + Acyl-carrier protein (R04957, EC 2.3.1.179, 2.3.1.41). Catalysed by 3-oxoacyl-[acyl-carrier-protein] synthase I: fabB; 3-oxoacyl-[acyl-carrier-protein] synthase II: fabF.
10. 3-Oxooctanoyl-[acp] => (3R)-3-Hydroxyoctanoyl-[acyl-carrier protein]. (3R)-3-Hydroxyoctanoyl-[acyl-carrier protein] + NADP+ <=> 3-Oxooctanoyl-[acp] + NADPH + H+ (R04536, EC 1.1.1.100). Catalysed by 3-oxoacyl-[acyl-carrier protein] reductase: fabG, K6R05_16515.
11. (3R)-3-Hydroxyoctanoyl-[acyl-carrier protein] => trans-Oct-2-enoyl-[acp]. (3R)-3-Hydroxyoctanoyl-[acyl-carrier protein] <=> trans-Oct-2-enoyl-[acp] + H2O (R04537, EC 4.2.1.59). Catalysed by 3-hydroxyacyl-[acyl-carrier protein] dehydratase / trans-2-decenoyl-[acyl-carrier protein] isomerase: fabA; 3-hydroxyacyl-[acyl-carrier-protein] dehydratase: fabZ.
12. trans-Oct-2-enoyl-[acp] => Octanoyl-[acp]. Octanoyl-[acp] + NAD+ <=> trans-Oct-2-enoyl-[acp] + NADH + H+ (R04958, EC 1.3.1.9). Catalysed by enoyl-[acyl-carrier protein] reductase I: fabI. Alternatively: Octanoyl-[acp] + NADP+ <=> trans-Oct-2-enoyl-[acp] + NADPH + H+ (R04959, EC 1.3.1.10). Catalysed by enoyl-[acyl-carrier protein] reductase I: fabI.
13. Octanoyl-[acp] + Malonyl-[acyl-carrier protein] => 3-Oxodecanoyl-[acp]. Octanoyl-[acp] + Malonyl-[acyl-carrier protein] <=> 3-Oxodecanoyl-[acp] + CO2 + Acyl-carrier protein (R04960, EC 2.3.1.179, 2.3.1.41). Catalysed by 3-oxoacyl-[acyl-carrier-protein] synthase I: fabB; 3-oxoacyl-[acyl-carrier-protein] synthase II: fabF.
14. 3-Oxodecanoyl-[acp] => (3R)-3-Hydroxydecanoyl-[acyl-carrier protein]. (3R)-3-Hydroxydecanoyl-[acyl-carrier protein] + NADP+ <=> 3-Oxodecanoyl-[acp] + NADPH (R04534, EC 1.1.1.100). Catalysed by 3-oxoacyl-[acyl-carrier protein] reductase: fabG, K6R05_16515.
15. (3R)-3-Hydroxydecanoyl-[acyl-carrier protein] => trans-Dec-2-enoyl-[acp]. (3R)-3-Hydroxydecanoyl-[acyl-carrier protein] <=> trans-Dec-2-enoyl-[acp] + H2O (R04535, EC 4.2.1.59). Catalysed by 3-hydroxyacyl-[acyl-carrier protein] dehydratase / trans-2-decenoyl-[acyl-carrier protein] isomerase: fabA; 3-hydroxyacyl-[acyl-carrier-protein] dehydratase: fabZ.
16. trans-Dec-2-enoyl-[acp] => Decanoyl-[acp]. Decanoyl-[acp] + NAD+ <=> trans-Dec-2-enoyl-[acp] + NADH + H+ (R04961, EC 1.3.1.9). Catalysed by enoyl-[acyl-carrier protein] reductase I: fabI. Alternatively: Decanoyl-[acp] + NADP+ <=> trans-Dec-2-enoyl-[acp] + NADPH + H+ (R04962, EC 1.3.1.10). Catalysed by enoyl-[acyl-carrier protein] reductase I: fabI.
17. Decanoyl-[acp] + Malonyl-[acyl-carrier protein] => 3-Oxododecanoyl-[acp]. Decanoyl-[acp] + Malonyl-[acyl-carrier protein] <=> 3-Oxododecanoyl-[acp] + CO2 + Acyl-carrier protein (R04963, EC 2.3.1.179, 2.3.1.41). Catalysed by 3-oxoacyl-[acyl-carrier-protein] synthase I: fabB; 3-oxoacyl-[acyl-carrier-protein] synthase II: fabF.
18. 3-Oxododecanoyl-[acp] => (3R)-3-Hydroxydodecanoyl-[acyl-carrier protein]. (3R)-3-Hydroxydodecanoyl-[acyl-carrier protein] + NADP+ <=> 3-Oxododecanoyl-[acp] + NADPH + H+ (R04964, EC 1.1.1.100). Catalysed by 3-oxoacyl-[acyl-carrier protein] reductase: fabG, K6R05_16515.
19. (3R)-3-Hydroxydodecanoyl-[acyl-carrier protein] => trans-Dodec-2-enoyl-[acp]. (3R)-3-Hydroxydodecanoyl-[acyl-carrier protein] <=> trans-Dodec-2-enoyl-[acp] + H2O (R04965, EC 4.2.1.59). Catalysed by 3-hydroxyacyl-[acyl-carrier protein] dehydratase / trans-2-decenoyl-[acyl-carrier protein] isomerase: fabA; 3-hydroxyacyl-[acyl-carrier-protein] dehydratase: fabZ.
20. trans-Dodec-2-enoyl-[acp] => Dodecanoyl-[acyl-carrier protein]. Dodecanoyl-[acyl-carrier protein] + NAD+ <=> trans-Dodec-2-enoyl-[acp] + NADH + H+ (R04724, EC 1.3.1.9). Catalysed by enoyl-[acyl-carrier protein] reductase I: fabI. Alternatively: Dodecanoyl-[acyl-carrier protein] + NADP+ <=> trans-Dodec-2-enoyl-[acp] + NADPH + H+ (R04725, EC 1.3.1.10). Catalysed by enoyl-[acyl-carrier protein] reductase I: fabI.
21. Dodecanoyl-[acyl-carrier protein] + Malonyl-[acyl-carrier protein] => 3-Oxotetradecanoyl-[acp]. Dodecanoyl-[acyl-carrier protein] + Malonyl-[acyl-carrier protein] <=> 3-Oxotetradecanoyl-[acp] + CO2 + Acyl-carrier protein (R04726, EC 2.3.1.179, 2.3.1.41). Catalysed by 3-oxoacyl-[acyl-carrier-protein] synthase I: fabB; 3-oxoacyl-[acyl-carrier-protein] synthase II: fabF.
22. 3-Oxotetradecanoyl-[acp] => (3R)-3-Hydroxytetradecanoyl-[acyl-carrier protein]. (3R)-3-Hydroxytetradecanoyl-[acyl-carrier protein] + NADP+ <=> 3-Oxotetradecanoyl-[acp] + NADPH + H+ (R04566, EC 1.1.1.100). Catalysed by 3-oxoacyl-[acyl-carrier protein] reductase: fabG, K6R05_16515.
23. (3R)-3-Hydroxytetradecanoyl-[acyl-carrier protein] => trans-Tetradec-2-enoyl-[acp]. (3R)-3-Hydroxytetradecanoyl-[acyl-carrier protein] <=> trans-Tetradec-2-enoyl-[acp] + H2O (R04568, EC 4.2.1.59). Catalysed by 3-hydroxyacyl-[acyl-carrier protein] dehydratase / trans-2-decenoyl-[acyl-carrier protein] isomerase: fabA; 3-hydroxyacyl-[acyl-carrier-protein] dehydratase: fabZ.
24. trans-Tetradec-2-enoyl-[acp] => Tetradecanoyl-[acp]. Tetradecanoyl-[acp] + NAD+ <=> trans-Tetradec-2-enoyl-[acp] + NADH + H+ (R04966, EC 1.3.1.9). Catalysed by enoyl-[acyl-carrier protein] reductase I: fabI. Alternatively: Tetradecanoyl-[acp] + NADP+ <=> trans-Tetradec-2-enoyl-[acp] + NADPH + H+ (R04967, EC 1.3.1.10). Catalysed by enoyl-[acyl-carrier protein] reductase I: fabI.
25. Tetradecanoyl-[acp] + Malonyl-[acyl-carrier protein] => 3-Oxohexadecanoyl-[acp]. Tetradecanoyl-[acp] + Malonyl-[acyl-carrier protein] <=> 3-Oxohexadecanoyl-[acp] + CO2 + Acyl-carrier protein (R04968, EC 2.3.1.179, 2.3.1.41). Catalysed by 3-oxoacyl-[acyl-carrier-protein] synthase I: fabB; 3-oxoacyl-[acyl-carrier-protein] synthase II: fabF.
26. 3-Oxohexadecanoyl-[acp] => (3R)-3-Hydroxypalmitoyl-[acyl-carrier protein]. (3R)-3-Hydroxypalmitoyl-[acyl-carrier protein] + NADP+ <=> 3-Oxohexadecanoyl-[acp] + NADPH + H+ (R04543, EC 1.1.1.100). Catalysed by 3-oxoacyl-[acyl-carrier protein] reductase: fabG, K6R05_16515.
27. (3R)-3-Hydroxypalmitoyl-[acyl-carrier protein] => trans-Hexadec-2-enoyl-[acp]. (3R)-3-Hydroxypalmitoyl-[acyl-carrier protein] <=> trans-Hexadec-2-enoyl-[acp] + H2O (R04544, EC 4.2.1.59). Catalysed by 3-hydroxyacyl-[acyl-carrier protein] dehydratase / trans-2-decenoyl-[acyl-carrier protein] isomerase: fabA; 3-hydroxyacyl-[acyl-carrier-protein] dehydratase: fabZ.
28. trans-Hexadec-2-enoyl-[acp] => Hexadecanoyl-[acp]. Hexadecanoyl-[acp] + NAD+ <=> trans-Hexadec-2-enoyl-[acp] + NADH + H+ (R04969, EC 1.3.1.9). Catalysed by enoyl-[acyl-carrier protein] reductase I: fabI. Alternatively: Hexadecanoyl-[acp] + NADP+ <=> trans-Hexadec-2-enoyl-[acp] + NADPH + H+ (R04970, EC 1.3.1.10). Catalysed by enoyl-[acyl-carrier protein] reductase I: fabI.

## beta-Oxidation (module M00087, complete in this genome)
1. Palmitoyl-CoA => trans-Hexadec-2-enoyl-CoA. Palmitoyl-CoA + FAD <=> trans-Hexadec-2-enoyl-CoA + FADH2 (R01279, EC 1.3.99.-). Catalysed by acyl-CoA dehydrogenase: fadE (K6R05_14830).
2. trans-Hexadec-2-enoyl-CoA <=> (S)-3-Hydroxyhexadecanoyl-CoA. (S)-3-Hydroxyhexadecanoyl-CoA <=> trans-Hexadec-2-enoyl-CoA + H2O (R04738, EC 4.2.1.17). Catalysed by 3-hydroxyacyl-CoA dehydrogenase / enoyl-CoA hydratase / 3-hydroxybutyryl-CoA epimerase: fadJ (K6R05_05835); 3-hydroxyacyl-CoA dehydrogenase / enoyl-CoA hydratase / 3-hydroxybutyryl-CoA epimerase / enoyl-CoA isomerase: fadB (K6R05_17725).
3. (S)-3-Hydroxyhexadecanoyl-CoA <=> 3-Oxopalmitoyl-CoA. (S)-3-Hydroxyhexadecanoyl-CoA + NAD+ <=> 3-Oxopalmitoyl-CoA + NADH + H+ (R04737, EC 1.1.1.35). Catalysed by 3-hydroxyacyl-CoA dehydrogenase / enoyl-CoA hydratase / 3-hydroxybutyryl-CoA epimerase: fadJ; 3-hydroxyacyl-CoA dehydrogenase / enoyl-CoA hydratase / 3-hydroxybutyryl-CoA epimerase / enoyl-CoA isomerase: fadB.
4. 3-Oxopalmitoyl-CoA <=> Tetradecanoyl-CoA + Acetyl-CoA. Tetradecanoyl-CoA + Acetyl-CoA <=> CoA + 3-Oxopalmitoyl-CoA (R03991, EC 2.3.1.16). Catalysed by acetyl-CoA acyltransferase: fadI (K6R05_05830), fadA (K6R05_17730).
5. Tetradecanoyl-CoA => trans-Tetradec-2-enoyl-CoA. Tetradecanoyl-CoA + FAD <=> trans-Tetradec-2-enoyl-CoA + FADH2 (R03990, EC 1.3.99.-). Catalysed by acyl-CoA dehydrogenase: fadE.
6. trans-Tetradec-2-enoyl-CoA <=> (S)-3-Hydroxytetradecanoyl-CoA. (S)-3-Hydroxytetradecanoyl-CoA <=> trans-Tetradec-2-enoyl-CoA + H2O (R04740, EC 4.2.1.17). Catalysed by 3-hydroxyacyl-CoA dehydrogenase / enoyl-CoA hydratase / 3-hydroxybutyryl-CoA epimerase: fadJ; 3-hydroxyacyl-CoA dehydrogenase / enoyl-CoA hydratase / 3-hydroxybutyryl-CoA epimerase / enoyl-CoA isomerase: fadB.
7. (S)-3-Hydroxytetradecanoyl-CoA <=> 3-Oxotetradecanoyl-CoA. (S)-3-Hydroxytetradecanoyl-CoA + NAD+ <=> 3-Oxotetradecanoyl-CoA + NADH (R04739, EC 1.1.1.35). Catalysed by 3-hydroxyacyl-CoA dehydrogenase / enoyl-CoA hydratase / 3-hydroxybutyryl-CoA epimerase: fadJ; 3-hydroxyacyl-CoA dehydrogenase / enoyl-CoA hydratase / 3-hydroxybutyryl-CoA epimerase / enoyl-CoA isomerase: fadB.
8. 3-Oxotetradecanoyl-CoA <=> Lauroyl-CoA + Acetyl-CoA. Lauroyl-CoA + Acetyl-CoA <=> CoA + 3-Oxotetradecanoyl-CoA (R03858, EC 2.3.1.16). Catalysed by acetyl-CoA acyltransferase: fadI, fadA.
9. Lauroyl-CoA => 2-trans-Dodecenoyl-CoA. Lauroyl-CoA + FAD <=> 2-trans-Dodecenoyl-CoA + FADH2 (R03857, EC 1.3.99.-). Catalysed by acyl-CoA dehydrogenase: fadE.
10. 2-trans-Dodecenoyl-CoA <=> (S)-3-Hydroxydodecanoyl-CoA. (S)-3-Hydroxydodecanoyl-CoA <=> 2-trans-Dodecenoyl-CoA + H2O (R04170, EC 4.2.1.17). Catalysed by 3-hydroxyacyl-CoA dehydrogenase / enoyl-CoA hydratase / 3-hydroxybutyryl-CoA epimerase: fadJ; 3-hydroxyacyl-CoA dehydrogenase / enoyl-CoA hydratase / 3-hydroxybutyryl-CoA epimerase / enoyl-CoA isomerase: fadB.
11. (S)-3-Hydroxydodecanoyl-CoA <=> 3-Oxododecanoyl-CoA. (S)-3-Hydroxydodecanoyl-CoA + NAD+ <=> 3-Oxododecanoyl-CoA + NADH + H+ (R04741, EC 1.1.1.35). Catalysed by 3-hydroxyacyl-CoA dehydrogenase / enoyl-CoA hydratase / 3-hydroxybutyryl-CoA epimerase: fadJ; 3-hydroxyacyl-CoA dehydrogenase / enoyl-CoA hydratase / 3-hydroxybutyryl-CoA epimerase / enoyl-CoA isomerase: fadB.
12. 3-Oxododecanoyl-CoA <=> Decanoyl-CoA + Acetyl-CoA. Decanoyl-CoA + Acetyl-CoA <=> CoA + 3-Oxododecanoyl-CoA (R04742, EC 2.3.1.16). Catalysed by acetyl-CoA acyltransferase: fadI, fadA.
13. Decanoyl-CoA => trans-Dec-2-enoyl-CoA. Decanoyl-CoA + FAD <=> trans-Dec-2-enoyl-CoA + FADH2 (R04754, EC 1.3.99.-). Catalysed by acyl-CoA dehydrogenase: fadE.
14. trans-Dec-2-enoyl-CoA <=> (S)-Hydroxydecanoyl-CoA. (S)-Hydroxydecanoyl-CoA <=> trans-Dec-2-enoyl-CoA + H2O (R04744, EC 4.2.1.17). Catalysed by 3-hydroxyacyl-CoA dehydrogenase / enoyl-CoA hydratase / 3-hydroxybutyryl-CoA epimerase: fadJ; 3-hydroxyacyl-CoA dehydrogenase / enoyl-CoA hydratase / 3-hydroxybutyryl-CoA epimerase / enoyl-CoA isomerase: fadB.
15. (S)-Hydroxydecanoyl-CoA <=> 3-Oxodecanoyl-CoA. Reaction R04743. No gene is listed for this step.
16. 3-Oxodecanoyl-CoA <=> Octanoyl-CoA + Acetyl-CoA. Octanoyl-CoA + Acetyl-CoA <=> CoA + 3-Oxodecanoyl-CoA (R03778, EC 2.3.1.16). Catalysed by acetyl-CoA acyltransferase: fadI, fadA.
17. Octanoyl-CoA => trans-Oct-2-enoyl-CoA. Octanoyl-CoA + FAD <=> trans-Oct-2-enoyl-CoA + FADH2 (R03777, EC 1.3.99.-). Catalysed by acyl-CoA dehydrogenase: fadE.
18. trans-Oct-2-enoyl-CoA <=> (S)-3-Hydroxyoctanoyl-CoA. (S)-3-Hydroxyoctanoyl-CoA <=> trans-Oct-2-enoyl-CoA + H2O (R04746, EC 4.2.1.17). Catalysed by 3-hydroxyacyl-CoA dehydrogenase / enoyl-CoA hydratase / 3-hydroxybutyryl-CoA epimerase: fadJ; 3-hydroxyacyl-CoA dehydrogenase / enoyl-CoA hydratase / 3-hydroxybutyryl-CoA epimerase / enoyl-CoA isomerase: fadB.
19. (S)-3-Hydroxyoctanoyl-CoA <=> 3-Oxooctanoyl-CoA. (S)-3-Hydroxyoctanoyl-CoA + NAD+ <=> 3-Oxooctanoyl-CoA + NADH + H+ (R04745, EC 1.1.1.35). Catalysed by 3-hydroxyacyl-CoA dehydrogenase / enoyl-CoA hydratase / 3-hydroxybutyryl-CoA epimerase: fadJ; 3-hydroxyacyl-CoA dehydrogenase / enoyl-CoA hydratase / 3-hydroxybutyryl-CoA epimerase / enoyl-CoA isomerase: fadB.
20. 3-Oxooctanoyl-CoA <=> Hexanoyl-CoA + Acetyl-CoA. Hexanoyl-CoA + Acetyl-CoA <=> CoA + 3-Oxooctanoyl-CoA (R04747, EC 2.3.1.16). Catalysed by acetyl-CoA acyltransferase: fadI, fadA.
21. Hexanoyl-CoA => trans-Hex-2-enoyl-CoA. Hexanoyl-CoA + FAD <=> trans-Hex-2-enoyl-CoA + FADH2 (R04751, EC 1.3.99.-). Catalysed by acyl-CoA dehydrogenase: fadE.
22. trans-Hex-2-enoyl-CoA <=> (S)-Hydroxyhexanoyl-CoA. (S)-Hydroxyhexanoyl-CoA <=> trans-Hex-2-enoyl-CoA + H2O (R04749, EC 4.2.1.17). Catalysed by 3-hydroxyacyl-CoA dehydrogenase / enoyl-CoA hydratase / 3-hydroxybutyryl-CoA epimerase: fadJ; 3-hydroxyacyl-CoA dehydrogenase / enoyl-CoA hydratase / 3-hydroxybutyryl-CoA epimerase / enoyl-CoA isomerase: fadB.
23. (S)-Hydroxyhexanoyl-CoA <=> 3-Oxohexanoyl-CoA. (S)-Hydroxyhexanoyl-CoA + NAD+ <=> 3-Oxohexanoyl-CoA + NADH + H+ (R04748, EC 1.1.1.35). Catalysed by 3-hydroxyacyl-CoA dehydrogenase / enoyl-CoA hydratase / 3-hydroxybutyryl-CoA epimerase: fadJ; 3-hydroxyacyl-CoA dehydrogenase / enoyl-CoA hydratase / 3-hydroxybutyryl-CoA epimerase / enoyl-CoA isomerase: fadB.
24. 3-Oxohexanoyl-CoA <=> Butanoyl-CoA + Acetyl-CoA. Acetyl-CoA + Butanoyl-CoA <=> CoA + 3-Oxohexanoyl-CoA (R01177, EC 2.3.1.16). Catalysed by acetyl-CoA acyltransferase: fadI, fadA.
25. Butanoyl-CoA <=> Crotonoyl-CoA. Butanoyl-CoA + FAD <=> FADH2 + Crotonoyl-CoA (R01175, EC 1.3.99.-). Catalysed by acyl-CoA dehydrogenase: fadE.
26. Crotonoyl-CoA <=> (S)-3-Hydroxybutanoyl-CoA. (S)-3-Hydroxybutanoyl-CoA <=> Crotonoyl-CoA + H2O (R03026, EC 4.2.1.17). Catalysed by 3-hydroxyacyl-CoA dehydrogenase / enoyl-CoA hydratase / 3-hydroxybutyryl-CoA epimerase: fadJ; 3-hydroxyacyl-CoA dehydrogenase / enoyl-CoA hydratase / 3-hydroxybutyryl-CoA epimerase / enoyl-CoA isomerase: fadB.
27. (S)-3-Hydroxybutanoyl-CoA <=> Acetoacetyl-CoA. (S)-3-Hydroxybutanoyl-CoA + NAD+ <=> Acetoacetyl-CoA + NADH + H+ (R01975, EC 1.1.1.35). Catalysed by 3-hydroxyacyl-CoA dehydrogenase / enoyl-CoA hydratase / 3-hydroxybutyryl-CoA epimerase: fadJ; 3-hydroxyacyl-CoA dehydrogenase / enoyl-CoA hydratase / 3-hydroxybutyryl-CoA epimerase / enoyl-CoA isomerase: fadB.
28. Acetoacetyl-CoA <=> Acetyl-CoA. 2 Acetyl-CoA <=> CoA + Acetoacetyl-CoA (R00238, EC 2.3.1.16). Catalysed by acetyl-CoA acyltransferase: fadI, fadA.

## Fatty acid biosynthesis, initiation (module M00082, complete in this genome)
1. Acetyl-CoA => Malonyl-CoA. ATP + Acetyl-CoA + HCO3- <=> ADP + Orthophosphate + Malonyl-CoA (R00742, EC 6.4.1.2). Catalysed by acetyl-CoA carboxylase, biotin carboxylase subunit: accC (K6R05_02430); acetyl-CoA carboxylase carboxyl transferase subunit alpha: accA (K6R05_15095); acetyl-CoA carboxylase carboxyl transferase subunit beta: accD (K6R05_05935); acetyl-CoA carboxylase biotin carboxyl carrier protein: accB (K6R05_02435).
2. Malonyl-CoA => Malonyl-[acyl-carrier protein]. Malonyl-CoA + Acyl-carrier protein <=> CoA + Malonyl-[acyl-carrier protein] (R01626, EC 2.3.1.39). Catalysed by [acyl-carrier-protein] S-malonyltransferase: fabD (K6R05_11625).
3. From the substrate of step 1: Acetyl-CoA => Acetyl-[acyl-carrier protein]. Reaction R01624. No gene is listed for this step.
4. Acetyl-[acyl-carrier protein] + Malonyl-[acyl-carrier protein] => Acetoacetyl-[acp]. Reaction R04355 (fabB, fabF), as in step 1 of module M00083.
Alternative to steps 3-4: Acetyl-CoA + Malonyl-[acyl-carrier protein] => Acetoacetyl-[acp]. Acetyl-CoA + Malonyl-[acyl-carrier protein] <=> Acetoacetyl-[acp] + CoA + CO2 (R10707, EC 2.3.1.180). Catalysed by 3-oxoacyl-[acyl-carrier-protein] synthase III: K6R05_11630.

## Further reactions
Hexadecanoic acid => Palmitoyl-CoA. ATP + Hexadecanoic acid + CoA <=> AMP + Palmitoyl-CoA + Diphosphate (R01280, EC 6.2.1.3). Catalysed by long-chain-fatty-acid---CoA ligase: fadD (K6R05_08445).
Hexadecanoyl-[acp] => 3-Oxostearoyl-[acp]. Hexadecanoyl-[acp] + Malonyl-[acyl-carrier protein] <=> 3-Oxostearoyl-[acp] + Acyl-carrier protein + CO2 (R07762, EC 2.3.1.179, 2.3.1.41). Catalysed by 3-oxoacyl-[acyl-carrier-protein] synthase I: fabB; 3-oxoacyl-[acyl-carrier-protein] synthase II: fabF.
3-Oxostearoyl-[acp] => (3R)-3-Hydroxyoctadecanoyl-[acyl-carrier protein]. 3-Oxostearoyl-[acp] + NADPH + H+ <=> (3R)-3-Hydroxyoctadecanoyl-[acyl-carrier protein] + NADP+ (R07763, EC 1.1.1.100). Catalysed by 3-oxoacyl-[acyl-carrier protein] reductase: fabG, K6R05_16515.
(3R)-3-Hydroxyoctadecanoyl-[acyl-carrier protein] => (2E)-Octadecenoyl-[acp]. (3R)-3-Hydroxyoctadecanoyl-[acyl-carrier protein] <=> (2E)-Octadecenoyl-[acp] + H2O (R07764, EC 2.3.1.-, 4.2.1.-). Catalysed by 3-hydroxyacyl-[acyl-carrier-protein] dehydratase: fabZ.
(2E)-Octadecenoyl-[acp] => Octadecanoyl-[acyl-carrier protein]. (2E)-Octadecenoyl-[acp] + NADH + H+ <=> Octadecanoyl-[acyl-carrier protein] + NAD+ (R07765, EC 1.3.1.9). Catalysed by enoyl-[acyl-carrier protein] reductase I: fabI.

## Modules complete in this genome
beta-Oxidation, acyl-CoA synthesis (M00086)
Fatty acid biosynthesis, initiation (M00082)
Fatty acid biosynthesis, elongation (M00083)
beta-Oxidation (M00087)
